One subsystem of KBase model GCF_000195855.1, a genome-scale metabolic model of Mycobacterium leprae TN: 8 reactions and 5 genes.
The model file names no subsystems; reactions are grouped by the subsystem or pathway that their identifiers have in BiGG, VMH, KEGG or MetaCyc, so a group may be only a fragment of its pathway.

reaction | equation | compartment | EC | gene rule | PMID
rxn03012 | L-2-Amino-6-oxopimelate → H2O + H+ + tetrahydrodipicolinate | cytosol | 3.5.99.- | - | -
Succinyl-CoA:2,3,4,5-tetrahydropyridine-2,6-dicarboxylate N-succinyltransferase | CoA + N-Succinyl-L-2-amino-6-oxopimelate → H2O + Succinyl-CoA + tetrahydrodipicolinate | cytosol | 2.3.1.117 | ML1058 | -
N-Succinyl-LL-2,6-diaminoheptanedioate amidohydrolase | H2O + N-Succinyl-L-2,6-diaminopimelate ⇌ Succinate + LL-2,6-Diaminopimelate | cytosol | 3.5.1.18 | ML1059 | -
LL-2,6-Diaminoheptanedioate 2-epimerase | LL-2,6-Diaminopimelate ⇌ meso-2,6-Diaminopimelate | cytosol | 5.1.1.7 | ML0996 | -
UDP-N-acetylmuramoyl-L-alanyl-D-glutamate:(L)-meso-2,6-diaminoheptanedioate gamma-ligase (ADP-forming) | ATP + meso-2,6-Diaminopimelate + UDP-N-acetylmuramoyl-L-alanyl-D-glutamate → ADP + Phosphate + H+ + UDP-N-acetylmuramoyl-L-alanyl-D-gamma-glutamyl-meso-2-6-diaminopimelate | cytosol | 6.3.2.13 | ML0909 | -
UDP-N-acetylmuramoyl-L-alanyl-D-glutamyl-meso-2,6-diaminoheptanedioate:D-alanyl-D-alanine ligase(ADP-forming) | ATP + Ala-Ala + UDP-N-acetylmuramoyl-L-alanyl-D-gamma-glutamyl-meso-2-6-diaminopimelate → ADP + Phosphate + H+ + UDP-N-acetylmuramoyl-L-alanyl-D-glutamyl-6-carboxy-L-lysyl-D-alanyl- D-alanine | cytosol | 6.3.2.10, 6.3.2.15 | - | -
meso-2,6-diaminoheptanedioate carboxy-lyase (L-lysine-forming) | H+ + meso-2,6-Diaminopimelate → CO2 + L-Lysine | cytosol | 4.1.1.20 | ML1128 | -
2,3,4,5-Tetrahydrodipicolinate:NADP+ oxidoreductase | NADPH + H+ + Dihydrodipicolinate → NADP + tetrahydrodipicolinate | cytosol | 1.3.1.26 | - | -

Genes: ML0996, ML0909, ML1128, ML1058, ML1059

Subsystem: Lysine biosynthesis